# Cardiolipin Biosynthesis CL(18:0/22:5(7Z,10Z,13Z,16Z,19Z)/22:5(7Z,10Z,13Z,16Z,19Z)/22:5(7Z,10Z,13Z,16Z,19Z)) (SMP0069831, PW070845)

Organism: Mus musculus
Category: Metabolic

## Steps
1. NADH + Dihydroxyacetone phosphate + Hydrogen Ion => NAD + Glycerol 3-phosphate; enzyme: Glycerol-3-phosphate dehydrogenase [NAD(+)], cytoplasmic (Gpd1)
2. Stearoyl-CoA + Glycerol 3-phosphate => Coenzyme A + LPA(18:0/0:0); enzyme: Glycerol-3-phosphate acyltransferase 1, mitochondrial (Gpam)
3. Clupanodonoyl-CoA + LPA(18:0/0:0) => Coenzyme A + PA(18:0/22:5(7Z,10Z,13Z,16Z,19Z)); enzyme: 1-acyl-sn-glycerol-3-phosphate acyltransferase epsilon (Agpat5)
4. Transport: PA(18:0/22:5(7Z,10Z,13Z,16Z,19Z)) [Mitochondrial Outer Membrane] => PA(18:0/22:5(7Z,10Z,13Z,16Z,19Z)) [Mitochondrial Inner Membrane]
5. PA(18:0/22:5(7Z,10Z,13Z,16Z,19Z)) + Cytidine triphosphate => CDP-DG(18:0/22:5(7Z,10Z,13Z,16Z,19Z)) + Pyrophosphate; enzyme: Phosphatidate cytidylyltransferase 2 (Cds2); EC 2.7.7.41
6. CDP-DG(18:0/22:5(7Z,10Z,13Z,16Z,19Z)) + Glycerol 3-phosphate => Cytidine monophosphate + PGP(18:0/22:5(7Z,10Z,13Z,16Z,19Z)); enzyme: CDP-diacylglycerol--glycerol-3-phosphate 3-phosphatidyltransferase, mitochondrial (Pgs1); EC 2.7.8.5
7. Water + PGP(18:0/22:5(7Z,10Z,13Z,16Z,19Z)) => PG(18:0/22:5(7Z,10Z,13Z,16Z,19Z)) + Phosphate; enzyme: Phosphatidylglycerophosphatase and protein-tyrosine phosphatase 1 (Ptpmt1)
8. PG(18:0/22:5(7Z,10Z,13Z,16Z,19Z)) + CDP-DG(22:5(7Z,10Z,13Z,16Z,19Z)/22:5(7Z,10Z,13Z,16Z,19Z)) => Cytidine monophosphate + CL(18:0/22:5(7Z,10Z,13Z,16Z,19Z)/22:5(7Z,10Z,13Z,16Z,19Z)/22:5(7Z,10Z,13Z,16Z,19Z)); enzyme: Cardiolipin synthase (CMP-forming) (Crls1)

## Linked pathways
Glycolysis via Dihydroxyacetone phosphate

## Proteins
Glycerol-3-phosphate acyltransferase 1, mitochondrial (Gpam, Q61586); Phosphatidylglycerophosphatase and protein-tyrosine phosphatase 1 (Ptpmt1, Q66GT5); CDP-diacylglycerol--glycerol-3-phosphate 3-phosphatidyltransferase, mitochondrial (Pgs1, Q8BHF7); Phosphatidate cytidylyltransferase 2 (Cds2, Q99L43); 1-acyl-sn-glycerol-3-phosphate acyltransferase epsilon (Agpat5, Q9D1E8); Cardiolipin synthase (CMP-forming) (Crls1, Q80ZM8); Glycerol-3-phosphate dehydrogenase [NAD(+)], cytoplasmic (Gpd1, P13707)

## Metabolites
CDP-DG(18:0/22:5(7Z,10Z,13Z,16Z,19Z)); CDP-DG(22:5(7Z,10Z,13Z,16Z,19Z)/22:5(7Z,10Z,13Z,16Z,19Z)); CL(18:0/22:5(7Z,10Z,13Z,16Z,19Z)/22:5(7Z,10Z,13Z,16Z,19Z)/22:5(7Z,10Z,13Z,16Z,19Z)); Clupanodonoyl-CoA; Coenzyme A; Cytidine monophosphate; Cytidine triphosphate; Dihydroxyacetone phosphate; Glycerol 3-phosphate; Hydrogen Ion; LPA(18:0/0:0); NAD; NADH; PA(18:0/22:5(7Z,10Z,13Z,16Z,19Z)); PG(18:0/22:5(7Z,10Z,13Z,16Z,19Z)); PGP(18:0/22:5(7Z,10Z,13Z,16Z,19Z)); Phosphate; Pyrophosphate; Stearoyl-CoA; Water

## Description
Cardiolipin (CL) is an important component of the inner mitochondrial membrane where it constitutes about 20% of the total lipid composition. It is essential for the optimal function of numerous enzymes that are involved in mitochondrial energy metabolism (Wikipedia). Cardiolipin biosynthesis occurs mainly in the mitochondria, but there also exists an alternative synthesis route for CDP-diacylglycerol that takes place in the endoplasmic reticulum. This second route may supplement this pathway. All membrane-localized enzymes are coloured dark green in the image. First, dihydroxyacetone phosphate (or glycerone phosphate) from glycolysis is used by the cytosolic enzyme glycerol-3-phosphate dehydrogenase [NAD(+)] to synthesize sn-glycerol 3-phosphate. Second, the mitochondrial outer membrane enzyme glycerol-3-phosphate acyltransferase esterifies an acyl-group to the sn-1 position of sn-glycerol 3-phosphate to form 1-acyl-sn-glycerol 3-phosphate (lysophosphatidic acid or LPA). Third, the enzyme 1-acyl-sn-glycerol-3-phosphate acyltransferase converts LPA into phosphatidic acid (PA or 1,2-diacyl-sn-glycerol 3-phosphate) by esterifying an acyl-group to the sn-2 position of the glycerol backbone. PA is then transferred to the inner mitochondrial membrane to continue cardiolipin synthesis. Fourth, magnesium-dependent phosphatidate cytidylyltransferase catalyzes the conversion of PA into CDP-diacylglycerol. Fifth, CDP-diacylglycerol--glycerol-3-phosphate 3-phosphatidyltransferase synthesizes phosphatidylglycerophosphate (PGP). Sixth, phosphatidylglycerophosphatase and protein-tyrosine phosphatase dephosphorylates PGP to form phosphatidylglycerol (PG). Last, cardiolipin synthase catalyzes the synthesis of cardiolipin by transferring a phosphatidyl group from a second CDP-diacylglycerol to PG. It requires a divalent metal cation cofactor.